# Glycerophospholipid metabolism - Pseudonocardia sp. DSM 110487
KEGG pathway psds00564
Organism: Pseudonocardia sp. DSM 110487 (Prokaryotes > Bacteria > Actinomycetota > Pseudonocardia)
Genes are placed on KEGG's reference pathway by orthology. The organism may not use every step.
Only part of this genome's gene assignments is listed here.
Class: Metabolism > Lipid metabolism

Phosphatidylcholine (PC) biosynthesis, PE => PC (module M00091, complete in this genome)
(1) Phosphatidylethanolamine => Phosphatidyl-N-methylethanolamine. S-Adenosyl-L-methionine + Phosphatidylethanolamine <=> S-Adenosyl-L-homocysteine + Phosphatidyl-N-methylethanolamine (R02056, EC 2.1.1.17). Catalysed by phosphatidylethanolamine/phosphatidyl-N-methylethanolamine N-methyltransferase: K1T35_12310, K1T35_22210, K1T35_32060.
(2) Phosphatidyl-N-methylethanolamine => Phosphatidyl-N-dimethylethanolamine. S-Adenosyl-L-methionine + Phosphatidyl-N-methylethanolamine <=> S-Adenosyl-L-homocysteine + Phosphatidyl-N-dimethylethanolamine (R03424, EC 2.1.1.71). Catalysed by phosphatidylethanolamine/phosphatidyl-N-methylethanolamine N-methyltransferase: K1T35_12310, K1T35_22210, K1T35_32060.
(3) Phosphatidyl-N-dimethylethanolamine => Phosphatidylcholine. S-Adenosyl-L-methionine + Phosphatidyl-N-dimethylethanolamine <=> S-Adenosyl-L-homocysteine + Phosphatidylcholine (R01320, EC 2.1.1.71). Catalysed by phosphatidylethanolamine/phosphatidyl-N-methylethanolamine N-methyltransferase: K1T35_12310, K1T35_22210, K1T35_32060.

Phosphatidylethanolamine (PE) biosynthesis, PA => PS => PE (module M00093, complete in this genome)
(1) Phosphatidate => CDP-diacylglycerol. CTP + Phosphatidate <=> Diphosphate + CDP-diacylglycerol (R01799, EC 2.7.7.41). Catalysed by phosphatidate cytidylyltransferase: K1T35_32595, K1T35_40160.
(2) CDP-diacylglycerol => Phosphatidylserine. CDP-diacylglycerol + L-Serine <=> CMP + Phosphatidylserine (R01800, EC 2.7.8.8). Catalysed by CDP-diacylglycerol---serine O-phosphatidyltransferase: pssA (K1T35_45015).
(3) Phosphatidylserine => Phosphatidylethanolamine. Phosphatidylserine <=> Phosphatidylethanolamine + CO2 (R02055, EC 4.1.1.65). Catalysed by phosphatidylserine decarboxylase: K1T35_45020.

Further reactions
sn-Glycero-3-phosphocholine => sn-Glycerol 3-phosphate + Choline. sn-Glycero-3-phosphocholine + H2O <=> Choline + sn-Glycerol 3-phosphate (R01030, EC 3.1.4.46). Catalysed by glycerophosphoryl diester phosphodiesterase: K1T35_24010, K1T35_31130.
sn-Glycerol 3-phosphate <=> Glycerone phosphate. sn-Glycerol 3-phosphate + NAD+ <=> Glycerone phosphate + NADH + H+ (R00842, EC 1.1.1.94). Catalysed by glycerol-3-phosphate dehydrogenase (NAD(P)+): K1T35_39925.
1-Acyl-sn-glycerol 3-phosphate => Phosphatidate. Phosphatidate + CoA <=> 1-Acyl-sn-glycerol 3-phosphate + Acyl-CoA (R02241, EC 2.3.1.51). Catalysed by 1-acyl-sn-glycerol-3-phosphate acyltransferase: K1T35_16620, K1T35_30435, K1T35_46435.
sn-Glycerol 3-phosphate <=> Glycerone phosphate. sn-Glycerol 3-phosphate + NADP+ <=> Glycerone phosphate + NADPH + H+ (R00844, EC 1.1.1.94). Catalysed by glycerol-3-phosphate dehydrogenase (NAD(P)+): K1T35_39925.
sn-Glycerol 3-phosphate <=> Glycerone phosphate. sn-Glycerol 3-phosphate + FAD <=> Glycerone phosphate + FADH2 (R00848, EC 1.1.5.3). Catalysed by glycerol-3-phosphate dehydrogenase: K1T35_33325, K1T35_39075.
Ethanolamine <=> Acetaldehyde. Ethanolamine <=> Acetaldehyde + Ammonia (R00749, EC 4.3.1.7). Catalysed by ethanolamine ammonia-lyase large subunit: K1T35_03190; ethanolamine ammonia-lyase small subunit: eutC (K1T35_03195).
sn-Glycero-3-phosphoethanolamine => Ethanolamine + sn-Glycerol 3-phosphate. sn-Glycero-3-phosphoethanolamine + H2O <=> Ethanolamine + sn-Glycerol 3-phosphate (R01470, EC 3.1.4.46). Catalysed by glycerophosphoryl diester phosphodiesterase: K1T35_24010, K1T35_31130.
CDP-diacylglycerol => Phosphatidylglycerophosphate. CDP-diacylglycerol + sn-Glycerol 3-phosphate <=> CMP + Phosphatidylglycerophosphate (R01801, EC 2.7.8.5). Catalysed by CDP-diacylglycerol---glycerol-3-phosphate 3-phosphatidyltransferase: pgsA (K1T35_31735).
CDP-diacylglycerol + Phosphatidylglycerol => Cardiolipin. Phosphatidylglycerol + CDP-diacylglycerol <=> Cardiolipin + CMP (R02030, EC 2.7.8.41). Catalysed by cardiolipin synthase (CMP-forming): K1T35_24560.

Modules complete in this genome
Phosphatidylcholine (PC) biosynthesis, PE => PC (M00091)
Phosphatidylethanolamine (PE) biosynthesis, PA => PS => PE (M00093)
